One subsystem of KBase model GCF_000195755.1, a genome-scale metabolic model of Nitratidesulfovibrio vulgaris str. Hildenborough: 27 reactions and 27 genes.
The model file names no subsystems; reactions are grouped by the subsystem or pathway that their identifiers have in BiGG, VMH, KEGG or MetaCyc, so a group may be only a fragment of its pathway.

1. ATP:CMP phosphotransferase, EC 2.7.4.14, 2.7.4.25
   ATP + CMP + H+ ⇌ ADP + CDP  (cytosol)
   Genes: DVU1028

2. ATP:CDP phosphotransferase, EC 2.7.4.6
   ATP + CDP ⇌ ADP + CTP  (cytosol)
   Genes: DVU2333

3. 2'-Deoxyuridine 5'-triphosphate:oxydized-thioredoxin 2'-oxidoreductase, EC 1.17.4.2
   CTP + trdrd → H2O + dCTP + trdox  (cytosol)
   Genes: DVU0299 and DVU2947

4. ATP:dCDP phosphotransferase, EC 2.7.4.6
   ATP + dCDP ⇌ ADP + dCTP  (cytosol)
   Genes: DVU2333

5. NADPH:oxidized-thioredoxin oxidoreductase, EC 1.6.4.5, 1.8.1.9
   NADPH + H+ + trdox ⇌ NADP + trdrd  (cytosol)
   Genes: DVU0283 and DVU1457 and DVU0377 and DVU1838

6. 2'-Deoxyuridine 5'-triphosphate:oxydized-thioredoxin 2'-oxidoreductase, EC 1.17.4.2
   UTP + trdrd → H2O + dUTP + trdox  (cytosol)
   Genes: DVU0299 and DVU2947

7. ATP:dUDP phosphotransferase, EC 2.7.4.6
   ATP + dUDP ⇌ ADP + dUTP  (cytosol)
   Genes: DVU2333

8. dUTP nucleotidohydrolase, EC 3.6.1.19, 3.6.1.23
   H2O + dUTP → PPi + 2 H+ + dUMP  (cytosol)
   Genes: DVU2348

9. 2'-Deoxyuridine 5'-monophosphate phosphohydrolase, EC 3.1.3.5
   H2O + dUMP → Phosphate + Deoxyuridine  (cytosol)
   Genes: DVU2142

10. deoxyuridine:orthophosphate 2-deoxy-D-ribosyltransferase, EC 2.4.2.1, 2.4.2.23, 2.4.2.3
   Phosphate + Deoxyuridine ⇌ Uracil + deoxyribose-1-phosphate  (cytosol)
   Genes: DVU2230

11. uracil hydro-lyase (adding D-ribose 5-phosphate;pseudouridine-5'-phosphate-forming), EC 3.2.-.-, 4.2.1.70
   Uracil + ribose-5-phosphate → H2O + Pseudouridine 5'-phosphate  (cytosol)
   Genes: (DVU0505 and DVU0911) or (DVU3191 and DVU1024 and DVU2678)

12. UMP:diphosphate phospho-alpha-D-ribosyltransferase, EC 2.4.2.9
   Uracil + PRPP → PPi + H+ + UMP  (cytosol)
   Genes: DVU1025 and DVU1384

13. ATP:UMP phosphotransferase, EC 2.7.4.14, 2.7.4.22, 2.7.4.4
   ATP + H+ + UMP → ADP + UDP  (cytosol)

14. 5,10-methylenetetrahydrofolate,NADPH:dUMP C-methyltransferase, EC 2.1.1.148
   5-10-Methylenetetrahydrofolate + dUMP + FADH2 → FAD + H+ + Tetrahydrofolate + dTMP  (cytosol)

15. ATP:dTMP phosphotransferase, EC 2.7.4.12, 2.7.4.13, 2.7.4.9
   ATP + H+ + dTMP ⇌ ADP + dTDP  (cytosol)
   Genes: DVU2140

16. ATP:dTDP phosphotransferase, EC 2.7.4.6
   ATP + dTDP ⇌ ADP + TTP  (cytosol)
   Genes: DVU2333

17. UTP:ammonia ligase(ADP-forming), EC 6.3.4.2
   ATP + NH3 + UTP ⇌ ADP + Phosphate + CTP + 2 H+  (cytosol)
   Genes: DVU1623

18. ATP:dCMP phosphotransferase, EC 2.7.4.14, 2.7.4.25
   ATP + H+ + dCMP ⇌ ADP + dCDP  (cytosol)
   Genes: DVU1028

19. dCMP aminohydrolase, EC 3.5.4.12
   H2O + H+ + dCMP → NH3 + dUMP  (cytosol)
   Genes: DVU1202

20. Orotidine-5'-phosphate:diphosphate phospho-alpha-D-ribosyl-transferase, EC 2.4.2.10
   PRPP + Orotate → PPi + H+ + Orotidylic acid  (cytosol)
   Genes: DVU2943

21. orotidine-5'-phosphate carboxy-lyase (UMP-forming), EC 4.1.1.23
   H+ + Orotidylic acid → CO2 + UMP  (cytosol)
   Genes: DVU0901

22. (S)-Dihydroorotate amidohydrolase, EC 3.5.2.3
   H2O + S-Dihydroorotate ⇌ H+ + N-Carbamoyl-L-aspartate  (cytosol)
   Genes: DVU2902

23. ITP:cytidine 5'-phosphotransferase, EC 2.7.1.48
   ITP + Cytidine ⇌ CMP + H+ + IDP  (cytosol)
   Genes: DVU1028

24. hydrogen-carbonate:L-glutamine amido-ligase (ADP-forming, carbamate-phosphorylating), EC 6.3.5.5
   H2O + 2 ATP + L-Glutamine + H2CO3 → 2 ADP + Phosphate + L-Glutamate + 2 H+ + Carbamoylphosphate  (cytosol)
   Genes: DVU0162 and DVU3113

25. Carbamoyl-phosphate:L-aspartate carbamoyltransferase, EC 2.1.3.2
   L-Aspartate + Carbamoylphosphate → Phosphate + H+ + N-Carbamoyl-L-aspartate  (cytosol)
   Genes: DVU2901

26. ATP:UDP phosphotransferase, EC 2.7.4.6
   ATP + UDP ⇌ ADP + UTP  (cytosol)
   Genes: DVU2333

27. UTP:L-glutamine amido-ligase (ADP-forming), EC 6.3.4.2
   H2O + ATP + L-Glutamine + UTP → ADP + Phosphate + L-Glutamate + CTP + 2 H+  (cytosol)
   Genes: DVU1623

Subsystem: Pyrimidine metabolism